One subsystem of OptFlux repository model iLB1027_lipid, a genome-scale metabolic model of an organism that the file does not name: 2 reactions.
The model file names no subsystems; reactions are grouped by the subsystem or pathway that their identifiers have in BiGG, VMH, KEGG or MetaCyc, so a group may be only a fragment of its pathway.

- ATP + H2O -> ADP + H+ + Phosphate in the cytoplasm. Non-growth associated ATP maintenance (EC 3.6.1.15, 3.6.1.3, 3.6.1.5), no gene assigned.
- ATP + H2O -> Phosphate + ADP + H+ in the mitochondrion. Non-growth associated ATP maintenance (EC 3.6.1.15, 3.6.1.3, 3.6.1.5), no gene assigned.

Subsystem: Biomass and maintenance functions